A KEGG organism pathway
Organism: Cellulomonas sp. PSBB021 (Prokaryotes > Bacteria > Actinomycetota > Cellulomonas)
Projected from a reference pathway through KEGG orthologs, so not all of it need apply to this organism.

[Reactions]
* Chorismate => 2-Amino-2-deoxyisochorismate. 2-Amino-2-deoxyisochorismate + L-Glutamate <=> Chorismate + L-Glutamine (R08956, EC 2.6.1.86). Catalysed by 2-amino-4-deoxychorismate synthase: CBP52_12010.
* 2-Amino-2-deoxyisochorismate => (5S,6S)-6-Amino-5-hydroxycyclohexa-1,3-diene-1-carboxylate. 2-Amino-2-deoxyisochorismate + H2O <=> (5S,6S)-6-Amino-5-hydroxycyclohexa-1,3-diene-1-carboxylate + Pyruvate (R11463, EC 3.3.2.15). Catalysed by trans-2,3-dihydro-3-hydroxyanthranilic acid synthase: CBP52_12015.
* 5-Methylphenazine-1-carboxylate => Pyocyanine. 5-Methylphenazine-1-carboxylate + NADH + Oxygen <=> Pyocyanine + NAD+ + CO2 + H2O (R11346, EC 1.14.13.218). Catalysed by 5-methylphenazine-1-carboxylate 1-monooxygenase: CBP52_12505.
* Phenazine-1-carboxylate => 1-Hydroxyphenazine. Phenazine-1-carboxylate + NADH + Oxygen + H+ <=> 1-Hydroxyphenazine + NAD+ + CO2 + H2O (R11578, EC 1.14.13.218). Catalysed by 5-methylphenazine-1-carboxylate 1-monooxygenase: CBP52_12505.

This pathway is Phenazine biosynthesis - Cellulomonas sp. PSBB021.
KEGG pathway cez00405
Class: Metabolism > Biosynthesis of other secondary metabolites
